Reactions with no subsystem in Komagataella phaffii GS115 (part 71 of 115)
Subsystem of modelPP_PH20 (edkerk/pcSecYeastSpecies), a genome-scale metabolic model of Komagataella phaffii GS115. It holds 18090 reactions and 849 genes.

14502. PAS_chr4_0339 Misfolding
   PAS_chr4_0339_folding -> PAS_chr4_0339_misfolding  (cytoplasm)

14503. PAS_chr4_0339 Misfolding
   PAS_chr4_0339_misfolding -> PAS_chr4_0339_subunit  (cytoplasm)

14504. r_PAS_chr4_0339_subunit_degradation
   418 H2O + 418 ATP + PAS_chr4_0339_subunit -> 418 H+ + 418 Phosphate + 13 L-Glutamine + 24 L-Glutamate + 418 ADP + 9 L-Methionine + 21 L-Serine + 16 L-Alanine + 21 L-Aspartate + 20 Glycine + 12 L-Asparagine + 12 L-Arginine + 10 L-Tryptophan + 18 L-Phenylalanine + 26 L-Lysine + 16 L-Tyrosine + 9 L-Threonine + 7 L-Cysteine + 26 L-Leucine + 7 L-Histidine + 27 L-Valine + 12 L-Proline + 17 L-Isoleucine  (cytoplasm)

14505. PAS_chr4_0341 folding into c
   PAS_chr4_0341_peptide -> PAS_chr4_0341_folding  (cytoplasm)

14506. PAS_chr4_0341 Misfolding
   PAS_chr4_0341_folding -> PAS_chr4_0341_misfolding  (cytoplasm)

14507. PAS_chr4_0341 Misfolding
   PAS_chr4_0341_misfolding -> PAS_chr4_0341_subunit  (cytoplasm)

14508. r_PAS_chr4_0341_subunit_degradation
   400 H2O + 400 ATP + PAS_chr4_0341_subunit -> 400 H+ + 400 Phosphate + 12 L-Glutamine + 13 L-Glutamate + 400 ADP + 3 L-Methionine + 13 L-Serine + 28 L-Alanine + 17 L-Aspartate + 31 Glycine + 17 L-Asparagine + 4 L-Arginine + 2 L-Tryptophan + 13 L-Phenylalanine + 20 L-Lysine + 9 L-Tyrosine + 20 L-Threonine + L-Cysteine + 23 L-Leucine + 10 L-Histidine + 28 L-Valine + 16 L-Proline + 29 L-Isoleucine  (cytoplasm)

14509. PAS_chr4_0342 signal peptide recognition
   PAS_chr4_0342_peptide -> PAS_chr4_0342_translocate_1  (cytoplasm)

14510. PAS_chr4_0342 signal peptide recognition
   PAS_chr4_0342_translocate_1 -> PAS_chr4_0342_translocate_2  (cytoplasm)

14511. Biding of PAS_chr4_0342-SRPC-SRC to the translocator SEC61C SRCPC and SRC dissociation
   2 H2O + 2 GTP + PAS_chr4_0342_translocate_2 -> H+ + 2 Phosphate + 2 GDP + PAS_chr4_0342_translocate_3  (cytoplasm)

14512. Biding of PAS_chr4_0342-SRPC-SRC to the translocator SEC61C alternative SRCPC and SRC dissociation
   2 H2O + 2 GTP + PAS_chr4_0342_translocate_2 -> H+ + 2 Phosphate + 2 GDP + PAS_chr4_0342_translocate_3  (cytoplasm)

14513. PAS_chr4_0342_ERNG_NG_OSTC_complex ER N-glycosylation
   8 (Glc)3(GlcNAc)2(Man)9(PP-Dol)1 + PAS_chr4_0342 -> 8 Dolichyl phosphate + PAS_chr4_0342_G3M9  (endoplasmic reticulum)

14514. PAS_chr4_0342_ERNG_FLI_NG_Cwh41p_complex ER Glycan trimming I
   8 H2O + PAS_chr4_0342_G3M9 -> 8 D-Glucose + PAS_chr4_0342_G2M9  (endoplasmic reticulum)

14515. PAS_chr4_0342_ERNG_FLII_NG_Rot2p_complex ER Glycan trimming II
   8 H2O + PAS_chr4_0342_G2M9 -> 8 D-Glucose + PAS_chr4_0342_G1M9  (endoplasmic reticulum)

14516. PAS_chr4_0342_ERNG_FLIII_NG_Rot2p_complex ER Glycan trimming III
   8 H2O + PAS_chr4_0342_G1M9 -> 8 D-Glucose + PAS_chr4_0342_M9  (endoplasmic reticulum)

14517. PAS_chr4_0342_ERNG_FLIV_NG_Mns1p_complex ER demanosylation I
   8 H2O + PAS_chr4_0342_M9 -> 8 D-Mannose + PAS_chr4_0342_M8  (endoplasmic reticulum)

14518. PAS_chr4_0342_M8_COPII_TransM_ERGL1B_sec_Sec12p_Sar1p_Sec23p_Sec24p_Bet1p_Bos1p_complex Pre budding complex forming for soluble proteins
   H2O + GTP + PAS_chr4_0342_M8 -> Phosphate + H+ + GDP + PAS_chr4_0342_M8_COP_coated  (endoplasmic reticulum)

14519. PAS_chr4_0342_M8_COPII_TransM_ERGL1B_sec_Sec12p_Sar1p_Shl23p_Lst1p_Bet1p_Bos1p_complex Pre budding complex forming for soluble proteins
   H2O + GTP + PAS_chr4_0342_M8 -> Phosphate + H+ + GDP + PAS_chr4_0342_M8_COP_coated  (endoplasmic reticulum)

14520. PAS chr4 0342 M9 ERAD misfold sec Kar2p complex
   25 ATP + 25 H2O + PAS_chr4_0342_M9 -> 25 ADP + 25 Phosphate + 25 H+ + PAS_chr4_0342_M9_misf  (endoplasmic reticulum)

14521. PAS chr4 0342 M9 ERAD2B
   PAS_chr4_0342_M9_misf -> PAS_chr4_0342_M9_misf_G1  (endoplasmic reticulum)

14522. PAS_chr4_0342_M9_ER demanosylation_s_ERAD3A_sec_Mns1p_complex
   8 H2O + PAS_chr4_0342_M9_misf_G1 -> 8 D-Mannose + PAS_chr4_0342_M9_misf_G2  (endoplasmic reticulum)

14523. PAS_chr4_0342_M9_ERNG_FL_NG_Htm1p_Pdi1P complex ER demanosylation
   8 H2O + PAS_chr4_0342_M9_misf_G2 -> 8 D-Mannose + PAS_chr4_0342_M9_misf_G3  (endoplasmic reticulum)

14524. PAS chr4 0342 M9 GPImisfoldII
   PAS_chr4_0342_M9_misf_G3 -> PAS_chr4_0342_M9_misf_G4  (endoplasmic reticulum)

14525. PAS_chr4_0342_M9_Survaliancecplx formation of misfoled protein_Yos9p_Hrd3p_Hrd1p_Usa1p_Der1p
   PAS_chr4_0342_M9_misf_G4 -> PAS_chr4_0342_M9_misf_G5  (endoplasmic reticulum)

14526. PAS chr4 0342 M9 cycle accumulation
   PAS_chr4_0342_M9_misf -> PAS_chr4_0342_M9_misf2  (endoplasmic reticulum)

14527. PAS chr4 0342 M9 cycle accumulation sec acc kar2p complex
   250 ATP + 250 H2O + PAS_chr4_0342_M9_misf2 -> 250 ADP + 250 Phosphate + 250 H+ + PAS_chr4_0342_M9_misfolding_acc  (endoplasmic reticulum)

14528. PAS_chr4_0343 folding into c
   PAS_chr4_0343_peptide -> PAS_chr4_0343_folding  (cytoplasm)

14529. PAS_chr4_0343 Misfolding
   PAS_chr4_0343_folding -> PAS_chr4_0343_misfolding  (cytoplasm)

14530. PAS_chr4_0343 Misfolding
   PAS_chr4_0343_misfolding -> PAS_chr4_0343_subunit  (cytoplasm)

14531. r_PAS_chr4_0343_subunit_degradation
   341 H2O + 341 ATP + PAS_chr4_0343_subunit -> 341 H+ + 341 Phosphate + 19 L-Glutamine + 17 L-Glutamate + 341 ADP + 3 L-Methionine + 22 L-Serine + 14 L-Alanine + 18 L-Aspartate + 24 Glycine + 9 L-Asparagine + 9 L-Arginine + 7 L-Tryptophan + 10 L-Phenylalanine + 16 L-Lysine + 5 L-Tyrosine + 12 L-Threonine + 5 L-Cysteine + 26 L-Leucine + 7 L-Histidine + 23 L-Valine + 4 L-Proline + 14 L-Isoleucine  (cytoplasm)

14532. PAS_chr4_0344 folding into c
   PAS_chr4_0344_peptide -> PAS_chr4_0344_folding  (cytoplasm)

14533. PAS_chr4_0344 Misfolding
   PAS_chr4_0344_folding -> PAS_chr4_0344_misfolding  (cytoplasm)

14534. PAS_chr4_0344 Misfolding
   PAS_chr4_0344_misfolding -> PAS_chr4_0344_subunit  (cytoplasm)

14535. r_PAS_chr4_0344_subunit_degradation
   395 H2O + 395 ATP + PAS_chr4_0344_subunit -> 395 H+ + 395 Phosphate + 6 L-Glutamine + 29 L-Glutamate + 395 ADP + 7 L-Methionine + 21 L-Serine + 21 L-Alanine + 19 L-Aspartate + 19 Glycine + 18 L-Asparagine + 13 L-Arginine + 4 L-Tryptophan + 8 L-Phenylalanine + 21 L-Lysine + 15 L-Tyrosine + 18 L-Threonine + 7 L-Cysteine + 26 L-Leucine + 6 L-Histidine + 20 L-Valine + 14 L-Proline + 13 L-Isoleucine  (cytoplasm)

14536. PAS_chr4_0347_Post_translation_PSTA_sec_RAC_complex
   PAS_chr4_0347_peptide -> PAS_chr4_0347_translocate_1  (cytoplasm)

14537. PAS_chr4_0347_Post_translation_PSTA_sec_Ssa1_Ydj1_Snl1_complex
   H2O + ATP + PAS_chr4_0347_translocate_1 -> H+ + Phosphate + ADP + PAS_chr4_0347_translocate_2  (cytoplasm)

14538. PAS_chr4_0347_Post_translation_PSTA_sec_SEC61SEC63C_complex
   PAS_chr4_0347_translocate_2 -> PAS_chr4_0347_translocate_3  (cytoplasm)

14539. PAS_chr4_0352 folding into c
   PAS_chr4_0352_peptide -> PAS_chr4_0352_folding  (cytoplasm)

14540. PAS_chr4_0352 Misfolding
   PAS_chr4_0352_folding -> PAS_chr4_0352_misfolding  (cytoplasm)

14541. PAS_chr4_0352 Misfolding
   PAS_chr4_0352_misfolding -> PAS_chr4_0352_subunit  (cytoplasm)

14542. r_PAS_chr4_0352_subunit_degradation
   963 H2O + 963 ATP + PAS_chr4_0352_subunit -> 963 H+ + 963 Phosphate + 20 L-Glutamine + 43 L-Glutamate + 963 ADP + 8 L-Methionine + 68 L-Serine + 42 L-Alanine + 43 L-Aspartate + 47 Glycine + 38 L-Asparagine + 30 L-Arginine + 2 L-Tryptophan + 36 L-Phenylalanine + 52 L-Lysine + 29 L-Tyrosine + 46 L-Threonine + 12 L-Cysteine + 85 L-Leucine + 17 L-Histidine + 36 L-Valine + 36 L-Proline + 52 L-Isoleucine  (cytoplasm)

14543. PAS_chr4_0355_Post_translation_PSTA_sec_RAC_complex
   PAS_chr4_0355_peptide -> PAS_chr4_0355_translocate_1  (cytoplasm)

14544. PAS_chr4_0355_Post_translation_PSTA_sec_Ssa1_Ydj1_Snl1_complex
   H2O + ATP + PAS_chr4_0355_translocate_1 -> H+ + Phosphate + ADP + PAS_chr4_0355_translocate_2  (cytoplasm)

14545. PAS_chr4_0355_Post_translation_PSTA_sec_SEC61SEC63C_complex
   PAS_chr4_0355_translocate_2 -> PAS_chr4_0355_translocate_3  (cytoplasm)

14546. PAS_chr4_0356 folding into c
   PAS_chr4_0356_peptide -> PAS_chr4_0356_folding  (cytoplasm)

14547. PAS_chr4_0356 Misfolding
   PAS_chr4_0356_folding -> PAS_chr4_0356_misfolding  (cytoplasm)

14548. PAS_chr4_0356 Misfolding
   PAS_chr4_0356_misfolding -> PAS_chr4_0356_subunit  (cytoplasm)

14549. r_PAS_chr4_0356_subunit_degradation
   2133 H2O + 2133 ATP + PAS_chr4_0356_subunit -> 2133 H+ + 2133 Phosphate + 51 L-Glutamine + 99 L-Glutamate + 2133 ADP + 28 L-Methionine + 147 L-Serine + 60 L-Alanine + 104 L-Aspartate + 87 Glycine + 118 L-Asparagine + 81 L-Arginine + 18 L-Tryptophan + 55 L-Phenylalanine + 103 L-Lysine + 41 L-Tyrosine + 121 L-Threonine + 20 L-Cysteine + 196 L-Leucine + 50 L-Histidine + 86 L-Valine + 67 L-Proline + 110 L-Isoleucine  (cytoplasm)

14550. PAS_chr4_0368_Post_translation_PSTA_sec_RAC_complex
   PAS_chr4_0368_peptide -> PAS_chr4_0368_translocate_1  (cytoplasm)

14551. PAS_chr4_0368_Post_translation_PSTA_sec_Ssa1_Ydj1_Snl1_complex
   H2O + ATP + PAS_chr4_0368_translocate_1 -> H+ + Phosphate + ADP + PAS_chr4_0368_translocate_2  (cytoplasm)

14552. PAS_chr4_0368_Post_translation_PSTA_sec_SEC61SEC63C_complex
   PAS_chr4_0368_translocate_2 -> PAS_chr4_0368_translocate_3  (cytoplasm)

14553. PAS_chr4_0369 folding into c
   PAS_chr4_0369_peptide -> PAS_chr4_0369_folding  (cytoplasm)

14554. PAS_chr4_0369 Misfolding
   PAS_chr4_0369_folding -> PAS_chr4_0369_misfolding  (cytoplasm)

14555. PAS_chr4_0369 Misfolding
   PAS_chr4_0369_misfolding -> PAS_chr4_0369_subunit  (cytoplasm)

14556. r_PAS_chr4_0369_subunit_degradation
   1378 H2O + 1378 ATP + PAS_chr4_0369_subunit -> 1378 H+ + 1378 Phosphate + 30 L-Glutamine + 83 L-Glutamate + 1378 ADP + 9 L-Methionine + 106 L-Serine + 100 L-Alanine + 55 L-Aspartate + 60 Glycine + 32 L-Asparagine + 49 L-Arginine + 12 L-Tryptophan + 45 L-Phenylalanine + 54 L-Lysine + 41 L-Tyrosine + 51 L-Threonine + 4 L-Cysteine + 111 L-Leucine + 16 L-Histidine + 77 L-Valine + 63 L-Proline + 63 L-Isoleucine  (cytoplasm)

14557. PAS_chr4_0387 folding into c
   PAS_chr4_0387_peptide -> PAS_chr4_0387_folding  (cytoplasm)

14558. PAS_chr4_0387 Misfolding
   PAS_chr4_0387_folding -> PAS_chr4_0387_misfolding  (cytoplasm)

14559. PAS_chr4_0387 Misfolding
   PAS_chr4_0387_misfolding -> PAS_chr4_0387_subunit  (cytoplasm)

14560. r_PAS_chr4_0387_subunit_degradation
   540 H2O + 540 ATP + PAS_chr4_0387_subunit -> 540 H+ + 540 Phosphate + 15 L-Glutamine + 43 L-Glutamate + 540 ADP + 12 L-Methionine + 16 L-Serine + 29 L-Alanine + 25 L-Aspartate + 32 Glycine + 14 L-Asparagine + 31 L-Arginine + L-Tryptophan + 18 L-Phenylalanine + 29 L-Lysine + 8 L-Tyrosine + 21 L-Threonine + 2 L-Cysteine + 44 L-Leucine + 4 L-Histidine + 26 L-Valine + 18 L-Proline + 29 L-Isoleucine  (cytoplasm)

14561. PAS_chr4_0393 folding into c
   PAS_chr4_0393_peptide -> PAS_chr4_0393_folding  (cytoplasm)

14562. PAS_chr4_0393 Misfolding
   PAS_chr4_0393_folding -> PAS_chr4_0393_misfolding  (cytoplasm)

14563. PAS_chr4_0393 Misfolding
   PAS_chr4_0393_misfolding -> PAS_chr4_0393_subunit  (cytoplasm)

14564. r_PAS_chr4_0393_subunit_degradation
   1426 H2O + 1426 ATP + PAS_chr4_0393_subunit -> 1426 H+ + 1426 Phosphate + 42 L-Glutamine + 102 L-Glutamate + 1426 ADP + 24 L-Methionine + 66 L-Serine + 79 L-Alanine + 62 L-Aspartate + 63 Glycine + 40 L-Asparagine + 50 L-Arginine + 13 L-Tryptophan + 63 L-Phenylalanine + 92 L-Lysine + 50 L-Tyrosine + 56 L-Threonine + 14 L-Cysteine + 83 L-Leucine + 18 L-Histidine + 64 L-Valine + 52 L-Proline + 65 L-Isoleucine  (cytoplasm)

14565. PAS_chr4_0398_Post_translation_PSTA_sec_RAC_complex
   PAS_chr4_0398_peptide -> PAS_chr4_0398_translocate_1  (cytoplasm)

14566. PAS_chr4_0398_Post_translation_PSTA_sec_Ssa1_Ydj1_Snl1_complex
   H2O + ATP + PAS_chr4_0398_translocate_1 -> H+ + Phosphate + ADP + PAS_chr4_0398_translocate_2  (cytoplasm)

14567. PAS_chr4_0398_Post_translation_PSTA_sec_SEC61SEC63C_complex
   PAS_chr4_0398_translocate_2 -> PAS_chr4_0398_translocate_3  (cytoplasm)

14568. PAS_chr4_0401 folding into c
   PAS_chr4_0401_peptide -> PAS_chr4_0401_folding  (cytoplasm)

14569. PAS_chr4_0401 Misfolding
   PAS_chr4_0401_folding -> PAS_chr4_0401_misfolding  (cytoplasm)

14570. PAS_chr4_0401 Misfolding
   PAS_chr4_0401_misfolding -> PAS_chr4_0401_subunit  (cytoplasm)

14571. r_PAS_chr4_0401_subunit_degradation
   614 H2O + 614 ATP + PAS_chr4_0401_subunit -> 614 H+ + 614 Phosphate + 16 L-Glutamine + 29 L-Glutamate + 614 ADP + 10 L-Methionine + 42 L-Serine + 21 L-Alanine + 32 L-Aspartate + 30 Glycine + 19 L-Asparagine + 16 L-Arginine + 6 L-Tryptophan + 24 L-Phenylalanine + 40 L-Lysine + 27 L-Tyrosine + 20 L-Threonine + 14 L-Cysteine + 58 L-Leucine + 10 L-Histidine + 19 L-Valine + 18 L-Proline + 23 L-Isoleucine  (cytoplasm)

14572. PAS_chr4_0405 folding into c
   PAS_chr4_0405_peptide -> PAS_chr4_0405_folding  (cytoplasm)

14573. PAS_chr4_0405 Misfolding
   PAS_chr4_0405_folding -> PAS_chr4_0405_misfolding  (cytoplasm)

14574. PAS_chr4_0405 Misfolding
   PAS_chr4_0405_misfolding -> PAS_chr4_0405_subunit  (cytoplasm)

14575. r_PAS_chr4_0405_subunit_degradation
   447 H2O + 447 ATP + PAS_chr4_0405_subunit -> 447 H+ + 447 Phosphate + 17 L-Glutamine + 29 L-Glutamate + 447 ADP + 13 L-Methionine + 29 L-Serine + 11 L-Alanine + 21 L-Aspartate + 23 Glycine + 21 L-Asparagine + 10 L-Arginine + 2 L-Tryptophan + 16 L-Phenylalanine + 23 L-Lysine + 9 L-Tyrosine + 18 L-Threonine + 5 L-Cysteine + 39 L-Leucine + 7 L-Histidine + 18 L-Valine + 13 L-Proline + 21 L-Isoleucine  (cytoplasm)

14576. sec_Get3_complex_formation
   PAS_chr4_0405_folding -> sec_Get3_complex  (cytoplasm)

14577. PAS_chr4_0408 folding into c
   PAS_chr4_0408_peptide -> PAS_chr4_0408_folding  (cytoplasm)

14578. PAS_chr4_0408 Misfolding
   PAS_chr4_0408_folding -> PAS_chr4_0408_misfolding  (cytoplasm)

14579. PAS_chr4_0408 Misfolding
   PAS_chr4_0408_misfolding -> PAS_chr4_0408_subunit  (cytoplasm)

14580. r_PAS_chr4_0408_subunit_degradation
   439 H2O + 439 ATP + PAS_chr4_0408_subunit -> 439 H+ + 439 Phosphate + 16 L-Glutamine + 22 L-Glutamate + 439 ADP + 7 L-Methionine + 20 L-Serine + 17 L-Alanine + 24 L-Aspartate + 21 Glycine + 15 L-Asparagine + 15 L-Arginine + 2 L-Tryptophan + 7 L-Phenylalanine + 23 L-Lysine + 17 L-Tyrosine + 17 L-Threonine + 6 L-Cysteine + 27 L-Leucine + 11 L-Histidine + 36 L-Valine + 16 L-Proline + 20 L-Isoleucine  (cytoplasm)

14581. PAS_chr4_0415 folding into c
   PAS_chr4_0415_peptide -> PAS_chr4_0415_folding  (cytoplasm)

14582. PAS_chr4_0415 Misfolding
   PAS_chr4_0415_folding -> PAS_chr4_0415_misfolding  (cytoplasm)

14583. PAS_chr4_0415 Misfolding
   PAS_chr4_0415_misfolding -> PAS_chr4_0415_subunit  (cytoplasm)

14584. r_PAS_chr4_0415_subunit_degradation
   611 H2O + 611 ATP + PAS_chr4_0415_subunit -> 611 H+ + 611 Phosphate + 17 L-Glutamine + 30 L-Glutamate + 611 ADP + 14 L-Methionine + 30 L-Serine + 41 L-Alanine + 27 L-Aspartate + 35 Glycine + 19 L-Asparagine + 21 L-Arginine + 2 L-Tryptophan + 14 L-Phenylalanine + 33 L-Lysine + 21 L-Tyrosine + 25 L-Threonine + 4 L-Cysteine + 36 L-Leucine + 16 L-Histidine + 32 L-Valine + 22 L-Proline + 32 L-Isoleucine  (cytoplasm)

14585. PAS_chr4_0418 folding into c
   PAS_chr4_0418_peptide -> PAS_chr4_0418_folding  (cytoplasm)

14586. PAS_chr4_0418 Misfolding
   PAS_chr4_0418_folding -> PAS_chr4_0418_misfolding  (cytoplasm)

14587. PAS_chr4_0418 Misfolding
   PAS_chr4_0418_misfolding -> PAS_chr4_0418_subunit  (cytoplasm)

14588. r_PAS_chr4_0418_subunit_degradation
   443 H2O + 443 ATP + PAS_chr4_0418_subunit -> 443 H+ + 443 Phosphate + 10 L-Glutamine + 20 L-Glutamate + 443 ADP + 7 L-Methionine + 20 L-Serine + 30 L-Alanine + 21 L-Aspartate + 29 Glycine + 11 L-Asparagine + 17 L-Arginine + 2 L-Tryptophan + 14 L-Phenylalanine + 19 L-Lysine + 16 L-Tyrosine + 11 L-Threonine + 8 L-Cysteine + 33 L-Leucine + 11 L-Histidine + 19 L-Valine + 19 L-Proline + 25 L-Isoleucine  (cytoplasm)

14589. PAS_chr4_0422_Post_translation_PSTA_sec_RAC_complex
   PAS_chr4_0422_peptide -> PAS_chr4_0422_translocate_1  (cytoplasm)

14590. PAS_chr4_0422_Post_translation_PSTA_sec_Ssa1_Ydj1_Snl1_complex
   H2O + ATP + PAS_chr4_0422_translocate_1 -> H+ + Phosphate + ADP + PAS_chr4_0422_translocate_2  (cytoplasm)

14591. PAS_chr4_0422_Post_translation_PSTA_sec_SEC61SEC63C_complex
   PAS_chr4_0422_translocate_2 -> PAS_chr4_0422_translocate_3  (cytoplasm)

14592. PAS_chr4_0433 folding into c
   PAS_chr4_0433_peptide -> PAS_chr4_0433_folding  (cytoplasm)

14593. PAS_chr4_0433 Misfolding
   PAS_chr4_0433_folding -> PAS_chr4_0433_misfolding  (cytoplasm)

14594. PAS_chr4_0433 Misfolding
   PAS_chr4_0433_misfolding -> PAS_chr4_0433_subunit  (cytoplasm)

14595. r_PAS_chr4_0433_subunit_degradation
   388 H2O + 388 ATP + PAS_chr4_0433_subunit -> 388 H+ + 388 Phosphate + 13 L-Glutamine + 28 L-Glutamate + 388 ADP + 2 L-Methionine + 16 L-Serine + 23 L-Alanine + 14 L-Aspartate + 19 Glycine + 7 L-Asparagine + 6 L-Arginine + 5 L-Tryptophan + 9 L-Phenylalanine + 31 L-Lysine + 17 L-Tyrosine + 20 L-Threonine + L-Cysteine + 33 L-Leucine + 4 L-Histidine + 20 L-Valine + 12 L-Proline + 20 L-Isoleucine  (cytoplasm)

14596. PAS_chr4_0437 folding into c
   PAS_chr4_0437_peptide -> PAS_chr4_0437_folding  (cytoplasm)

14597. PAS_chr4_0437 Misfolding
   PAS_chr4_0437_folding -> PAS_chr4_0437_misfolding  (cytoplasm)

14598. PAS_chr4_0437 Misfolding
   PAS_chr4_0437_misfolding -> PAS_chr4_0437_subunit  (cytoplasm)

14599. r_PAS_chr4_0437_subunit_degradation
   388 H2O + 388 ATP + PAS_chr4_0437_subunit -> 388 H+ + 388 Phosphate + 12 L-Glutamine + 19 L-Glutamate + 388 ADP + 6 L-Methionine + 23 L-Serine + 21 L-Alanine + 21 L-Aspartate + 11 Glycine + 20 L-Asparagine + 7 L-Arginine + 5 L-Tryptophan + 20 L-Phenylalanine + 22 L-Lysine + 12 L-Tyrosine + 20 L-Threonine + 5 L-Cysteine + 21 L-Leucine + 8 L-Histidine + 18 L-Valine + 11 L-Proline + 18 L-Isoleucine  (cytoplasm)

14600. PAS_chr4_0439_Post_translation_PSTA_sec_RAC_complex
   PAS_chr4_0439_peptide -> PAS_chr4_0439_translocate_1  (cytoplasm)

14601. PAS_chr4_0439_Post_translation_PSTA_sec_Ssa1_Ydj1_Snl1_complex
   H2O + ATP + PAS_chr4_0439_translocate_1 -> H+ + Phosphate + ADP + PAS_chr4_0439_translocate_2  (cytoplasm)

14602. PAS_chr4_0439_Post_translation_PSTA_sec_SEC61SEC63C_complex
   PAS_chr4_0439_translocate_2 -> PAS_chr4_0439_translocate_3  (cytoplasm)

14603. PAS_chr4_0439_OG_EROG_Pmt2p_Pmt5p_Pmt1p_Pmt6p_Pmt4p_complex ER O-glycosylation
   2 Dolichyl phosphate D-mannose + PAS_chr4_0439 -> 2 Dolichyl phosphate + PAS_chr4_0439_OG_M1  (endoplasmic reticulum)

14604. PAS chr4 0439 OG M1 ERAD misfold sec Kar2p complex
   17 ATP + 17 H2O + PAS_chr4_0439_OG_M1 -> 17 ADP + 17 Phosphate + 17 H+ + PAS_chr4_0439_OG_M1_misf  (endoplasmic reticulum)

14605. PAS chr4 0439 OG M1 ERAD2B
   PAS_chr4_0439_OG_M1_misf -> PAS_chr4_0439_OG_M1_misf_G1  (endoplasmic reticulum)

14606. PAS_chr4_0439_OG_M1_ER no real function3
   PAS_chr4_0439_OG_M1_misf_G1 -> PAS_chr4_0439_OG_M1_misf_G2  (endoplasmic reticulum)

14607. PAS_chr4_0439_OG_M1_ER no real function4
   PAS_chr4_0439_OG_M1_misf_G2 -> PAS_chr4_0439_OG_M1_misf_G3  (endoplasmic reticulum)

14608. PAS chr4 0439 OG M1 GPImisfoldII
   PAS_chr4_0439_OG_M1_misf_G3 -> PAS_chr4_0439_OG_M1_misf_G4  (endoplasmic reticulum)

14609. PAS_chr4_0439_OG_M1_Survaliancecplx formation of misfoled protein_Yos9p_Hrd3p_Hrd1p_Usa1p_Der1p
   PAS_chr4_0439_OG_M1_misf_G4 -> PAS_chr4_0439_OG_M1_misf_G5  (endoplasmic reticulum)

14610. PAS chr4 0439 OG M1 cycle accumulation
   PAS_chr4_0439_OG_M1_misf -> PAS_chr4_0439_OG_M1_misf2  (endoplasmic reticulum)

14611. PAS chr4 0439 OG M1 cycle accumulation sec acc kar2p complex
   170 ATP + 170 H2O + PAS_chr4_0439_OG_M1_misf2 -> 170 ADP + 170 Phosphate + 170 H+ + PAS_chr4_0439_OG_M1_misfolding_acc  (endoplasmic reticulum)

14612. PAS_chr4_0439_OG_M1_COPII_TransM_ERGL1B_sec_Sec12p_Sar1p_Sec23p_Sec24p_Bet1p_Bos1p_complex Pre budding complex forming for soluble proteins
   H2O + GTP + PAS_chr4_0439_OG_M1 -> Phosphate + H+ + GDP + PAS_chr4_0439_OG_M1_COP_coated  (endoplasmic reticulum)

14613. PAS_chr4_0439_OG_M1_COPII_TransM_ERGL1B_sec_Sec12p_Sar1p_Shl23p_Lst1p_Bet1p_Bos1p_complex Pre budding complex forming for soluble proteins
   H2O + GTP + PAS_chr4_0439_OG_M1 -> Phosphate + H+ + GDP + PAS_chr4_0439_OG_M1_COP_coated  (endoplasmic reticulum)

14614. PAS_chr4_0450 signal peptide recognition
   PAS_chr4_0450_peptide -> PAS_chr4_0450_translocate_1  (cytoplasm)

14615. PAS_chr4_0450 signal peptide recognition
   PAS_chr4_0450_translocate_1 -> PAS_chr4_0450_translocate_2  (cytoplasm)

14616. Biding of PAS_chr4_0450-SRPC-SRC to the translocator SEC61C SRCPC and SRC dissociation
   2 H2O + 2 GTP + PAS_chr4_0450_translocate_2 -> H+ + 2 Phosphate + 2 GDP + PAS_chr4_0450_translocate_3  (cytoplasm)

14617. Biding of PAS_chr4_0450-SRPC-SRC to the translocator SEC61C alternative SRCPC and SRC dissociation
   2 H2O + 2 GTP + PAS_chr4_0450_translocate_2 -> H+ + 2 Phosphate + 2 GDP + PAS_chr4_0450_translocate_3  (cytoplasm)

14618. PAS_chr4_0450_ERNG_NG_OSTC_complex ER N-glycosylation
   (Glc)3(GlcNAc)2(Man)9(PP-Dol)1 + PAS_chr4_0450 -> Dolichyl phosphate + PAS_chr4_0450_G3M9  (endoplasmic reticulum)

14619. PAS_chr4_0450_ERNG_FLI_NG_Cwh41p_complex ER Glycan trimming I
   H2O + PAS_chr4_0450_G3M9 -> D-Glucose + PAS_chr4_0450_G2M9  (endoplasmic reticulum)

14620. PAS_chr4_0450_ERNG_FLII_NG_Rot2p_complex ER Glycan trimming II
   H2O + PAS_chr4_0450_G2M9 -> D-Glucose + PAS_chr4_0450_G1M9  (endoplasmic reticulum)

14621. PAS_chr4_0450_ERNG_FLIII_NG_Rot2p_complex ER Glycan trimming III
   H2O + PAS_chr4_0450_G1M9 -> D-Glucose + PAS_chr4_0450_M9  (endoplasmic reticulum)

14622. PAS_chr4_0450_ERNG_FLIV_NG_Mns1p_complex ER demanosylation I
   H2O + PAS_chr4_0450_M9 -> D-Mannose + PAS_chr4_0450_M8  (endoplasmic reticulum)

14623. PAS_chr4_0450_M8_COPII_TransM_ERGL1B_sec_Sec12p_Sar1p_Sec23p_Sec24p_Bet1p_Bos1p_complex Pre budding complex forming for soluble proteins
   H2O + GTP + PAS_chr4_0450_M8 -> Phosphate + H+ + GDP + PAS_chr4_0450_M8_COP_coated  (endoplasmic reticulum)

14624. PAS_chr4_0450_M8_COPII_TransM_ERGL1B_sec_Sec12p_Sar1p_Shl23p_Lst1p_Bet1p_Bos1p_complex Pre budding complex forming for soluble proteins
   H2O + GTP + PAS_chr4_0450_M8 -> Phosphate + H+ + GDP + PAS_chr4_0450_M8_COP_coated  (endoplasmic reticulum)

14625. PAS chr4 0450 M9 ERAD misfold sec Kar2p complex
   16 ATP + 16 H2O + PAS_chr4_0450_M9 -> 16 ADP + 16 Phosphate + 16 H+ + PAS_chr4_0450_M9_misf  (endoplasmic reticulum)

14626. PAS chr4 0450 M9 ERAD2B
   PAS_chr4_0450_M9_misf -> PAS_chr4_0450_M9_misf_G1  (endoplasmic reticulum)

14627. PAS_chr4_0450_M9_ER demanosylation_s_ERAD3A_sec_Mns1p_complex
   H2O + PAS_chr4_0450_M9_misf_G1 -> D-Mannose + PAS_chr4_0450_M9_misf_G2  (endoplasmic reticulum)

14628. PAS_chr4_0450_M9_ERNG_FL_NG_Htm1p_Pdi1P complex ER demanosylation
   H2O + PAS_chr4_0450_M9_misf_G2 -> D-Mannose + PAS_chr4_0450_M9_misf_G3  (endoplasmic reticulum)

14629. PAS chr4 0450 M9 GPImisfoldII
   PAS_chr4_0450_M9_misf_G3 -> PAS_chr4_0450_M9_misf_G4  (endoplasmic reticulum)

14630. PAS chr4 0450 M9 sec Ubc6p Ubc7p Hrd1p Hrd3p Der1p complex
   PAS_chr4_0450_M9_misf_G4 -> PAS_chr4_0450_M9_misf_G5  (endoplasmic reticulum)

14631. PAS chr4 0450 M9 ERADM2 sec Ubc6p Ubc7p Doa10p complex
   PAS_chr4_0450_M9_misf_G4 -> PAS_chr4_0450_M9_misf_G5  (endoplasmic reticulum)

14632. PAS chr4 0450 M9 cycle accumulation
   PAS_chr4_0450_M9_misf -> PAS_chr4_0450_M9_misf2  (endoplasmic reticulum)

14633. PAS chr4 0450 M9 cycle accumulation sec acc kar2p complex
   160 ATP + 160 H2O + PAS_chr4_0450_M9_misf2 -> 160 ADP + 160 Phosphate + 160 H+ + PAS_chr4_0450_M9_misfolding_acc  (endoplasmic reticulum)

14634. PAS_chr4_0451_Post_translation_PSTA_sec_RAC_complex
   PAS_chr4_0451_peptide -> PAS_chr4_0451_translocate_1  (cytoplasm)

14635. PAS_chr4_0451_Post_translation_PSTA_sec_Ssa1_Ydj1_Snl1_complex
   H2O + ATP + PAS_chr4_0451_translocate_1 -> H+ + Phosphate + ADP + PAS_chr4_0451_translocate_2  (cytoplasm)

14636. PAS_chr4_0451_Post_translation_PSTA_sec_SEC61SEC63C_complex
   PAS_chr4_0451_translocate_2 -> PAS_chr4_0451_translocate_3  (cytoplasm)

14637. PAS_chr4_0451_ERNG_NG_OSTC_complex ER N-glycosylation
   (Glc)3(GlcNAc)2(Man)9(PP-Dol)1 + PAS_chr4_0451 -> Dolichyl phosphate + PAS_chr4_0451_G3M9  (endoplasmic reticulum)

14638. PAS_chr4_0451_ERNG_FLI_NG_Cwh41p_complex ER Glycan trimming I
   H2O + PAS_chr4_0451_G3M9 -> D-Glucose + PAS_chr4_0451_G2M9  (endoplasmic reticulum)

14639. PAS_chr4_0451_ERNG_FLII_NG_Rot2p_complex ER Glycan trimming II
   H2O + PAS_chr4_0451_G2M9 -> D-Glucose + PAS_chr4_0451_G1M9  (endoplasmic reticulum)

14640. PAS_chr4_0451_ERNG_FLIII_NG_Rot2p_complex ER Glycan trimming III
   H2O + PAS_chr4_0451_G1M9 -> D-Glucose + PAS_chr4_0451_M9  (endoplasmic reticulum)

14641. PAS_chr4_0451_ERNG_FLIV_NG_Mns1p_complex ER demanosylation I
   H2O + PAS_chr4_0451_M9 -> D-Mannose + PAS_chr4_0451_M8  (endoplasmic reticulum)

14642. PAS_chr4_0451_M8_COPII_TransM_ERGL1B_sec_Sec12p_Sar1p_Sec23p_Sec24p_Bet1p_Bos1p_complex Pre budding complex forming for soluble proteins
   H2O + GTP + PAS_chr4_0451_M8 -> Phosphate + H+ + GDP + PAS_chr4_0451_M8_COP_coated  (endoplasmic reticulum)

14643. PAS_chr4_0451_M8_COPII_TransM_ERGL1B_sec_Sec12p_Sar1p_Shl23p_Lst1p_Bet1p_Bos1p_complex Pre budding complex forming for soluble proteins
   H2O + GTP + PAS_chr4_0451_M8 -> Phosphate + H+ + GDP + PAS_chr4_0451_M8_COP_coated  (endoplasmic reticulum)

14644. PAS chr4 0451 M9 ERAD misfold sec Kar2p complex
   16 ATP + 16 H2O + PAS_chr4_0451_M9 -> 16 ADP + 16 Phosphate + 16 H+ + PAS_chr4_0451_M9_misf  (endoplasmic reticulum)

14645. PAS chr4 0451 M9 ERAD2B
   PAS_chr4_0451_M9_misf -> PAS_chr4_0451_M9_misf_G1  (endoplasmic reticulum)

14646. PAS_chr4_0451_M9_ER demanosylation_s_ERAD3A_sec_Mns1p_complex
   H2O + PAS_chr4_0451_M9_misf_G1 -> D-Mannose + PAS_chr4_0451_M9_misf_G2  (endoplasmic reticulum)

14647. PAS_chr4_0451_M9_ERNG_FL_NG_Htm1p_Pdi1P complex ER demanosylation
   H2O + PAS_chr4_0451_M9_misf_G2 -> D-Mannose + PAS_chr4_0451_M9_misf_G3  (endoplasmic reticulum)

14648. PAS chr4 0451 M9 GPImisfoldII
   PAS_chr4_0451_M9_misf_G3 -> PAS_chr4_0451_M9_misf_G4  (endoplasmic reticulum)

14649. PAS chr4 0451 M9 sec Ubc6p Ubc7p Hrd1p Hrd3p Der1p complex
   PAS_chr4_0451_M9_misf_G4 -> PAS_chr4_0451_M9_misf_G5  (endoplasmic reticulum)

14650. PAS chr4 0451 M9 ERADM2 sec Ubc6p Ubc7p Doa10p complex
   PAS_chr4_0451_M9_misf_G4 -> PAS_chr4_0451_M9_misf_G5  (endoplasmic reticulum)

14651. PAS chr4 0451 M9 cycle accumulation
   PAS_chr4_0451_M9_misf -> PAS_chr4_0451_M9_misf2  (endoplasmic reticulum)

14652. PAS chr4 0451 M9 cycle accumulation sec acc kar2p complex
   160 ATP + 160 H2O + PAS_chr4_0451_M9_misf2 -> 160 ADP + 160 Phosphate + 160 H+ + PAS_chr4_0451_M9_misfolding_acc  (endoplasmic reticulum)

14653. PAS_chr4_0465_Post_translation_PSTA_sec_RAC_complex
   PAS_chr4_0465_peptide -> PAS_chr4_0465_translocate_1  (cytoplasm)

14654. PAS_chr4_0465_Post_translation_PSTA_sec_Ssa1_Ydj1_Snl1_complex
   H2O + ATP + PAS_chr4_0465_translocate_1 -> H+ + Phosphate + ADP + PAS_chr4_0465_translocate_2  (cytoplasm)

14655. PAS_chr4_0465_Post_translation_PSTA_sec_SEC61SEC63C_complex
   PAS_chr4_0465_translocate_2 -> PAS_chr4_0465_translocate_3  (cytoplasm)

14656. PAS_chr4_0465_ERNG_NG_OSTC_complex ER N-glycosylation
   2 (Glc)3(GlcNAc)2(Man)9(PP-Dol)1 + PAS_chr4_0465 -> 2 Dolichyl phosphate + PAS_chr4_0465_G3M9  (endoplasmic reticulum)

14657. PAS_chr4_0465_ERNG_FLI_NG_Cwh41p_complex ER Glycan trimming I
   2 H2O + PAS_chr4_0465_G3M9 -> 2 D-Glucose + PAS_chr4_0465_G2M9  (endoplasmic reticulum)

14658. PAS_chr4_0465_ERNG_FLII_NG_Rot2p_complex ER Glycan trimming II
   2 H2O + PAS_chr4_0465_G2M9 -> 2 D-Glucose + PAS_chr4_0465_G1M9  (endoplasmic reticulum)

14659. PAS_chr4_0465_ERNG_FLIII_NG_Rot2p_complex ER Glycan trimming III
   2 H2O + PAS_chr4_0465_G1M9 -> 2 D-Glucose + PAS_chr4_0465_M9  (endoplasmic reticulum)

14660. PAS_chr4_0465_ERNG_FLIV_NG_Mns1p_complex ER demanosylation I
   2 H2O + PAS_chr4_0465_M9 -> 2 D-Mannose + PAS_chr4_0465_M8  (endoplasmic reticulum)

14661. PAS_chr4_0465_M8_COPII_TransM_ERGL1B_sec_Sec12p_Sar1p_Sec23p_Sec24p_Bet1p_Bos1p_complex Pre budding complex forming for soluble proteins
   H2O + GTP + PAS_chr4_0465_M8 -> Phosphate + H+ + GDP + PAS_chr4_0465_M8_COP_coated  (endoplasmic reticulum)

14662. PAS_chr4_0465_M8_COPII_TransM_ERGL1B_sec_Sec12p_Sar1p_Shl23p_Lst1p_Bet1p_Bos1p_complex Pre budding complex forming for soluble proteins
   H2O + GTP + PAS_chr4_0465_M8 -> Phosphate + H+ + GDP + PAS_chr4_0465_M8_COP_coated  (endoplasmic reticulum)

14663. PAS chr4 0465 M9 ERAD misfold sec Kar2p complex
   12 ATP + 12 H2O + PAS_chr4_0465_M9 -> 12 ADP + 12 Phosphate + 12 H+ + PAS_chr4_0465_M9_misf  (endoplasmic reticulum)

14664. PAS chr4 0465 M9 ERAD2B
   PAS_chr4_0465_M9_misf -> PAS_chr4_0465_M9_misf_G1  (endoplasmic reticulum)

14665. PAS_chr4_0465_M9_ER demanosylation_s_ERAD3A_sec_Mns1p_complex
   2 H2O + PAS_chr4_0465_M9_misf_G1 -> 2 D-Mannose + PAS_chr4_0465_M9_misf_G2  (endoplasmic reticulum)

14666. PAS_chr4_0465_M9_ERNG_FL_NG_Htm1p_Pdi1P complex ER demanosylation
   2 H2O + PAS_chr4_0465_M9_misf_G2 -> 2 D-Mannose + PAS_chr4_0465_M9_misf_G3  (endoplasmic reticulum)

14667. PAS chr4 0465 M9 GPImisfoldII
   PAS_chr4_0465_M9_misf_G3 -> PAS_chr4_0465_M9_misf_G4  (endoplasmic reticulum)

14668. PAS chr4 0465 M9 sec Ubc6p Ubc7p Hrd1p Hrd3p Der1p complex
   PAS_chr4_0465_M9_misf_G4 -> PAS_chr4_0465_M9_misf_G5  (endoplasmic reticulum)

14669. PAS chr4 0465 M9 ERADM2 sec Ubc6p Ubc7p Doa10p complex
   PAS_chr4_0465_M9_misf_G4 -> PAS_chr4_0465_M9_misf_G5  (endoplasmic reticulum)

14670. PAS chr4 0465 M9 cycle accumulation
   PAS_chr4_0465_M9_misf -> PAS_chr4_0465_M9_misf2  (endoplasmic reticulum)

14671. PAS chr4 0465 M9 cycle accumulation sec acc kar2p complex
   120 ATP + 120 H2O + PAS_chr4_0465_M9_misf2 -> 120 ADP + 120 Phosphate + 120 H+ + PAS_chr4_0465_M9_misfolding_acc  (endoplasmic reticulum)

14672. PAS_chr4_0470 folding into c
   PAS_chr4_0470_peptide -> PAS_chr4_0470_folding  (cytoplasm)

14673. PAS_chr4_0470 Misfolding
   PAS_chr4_0470_folding -> PAS_chr4_0470_misfolding  (cytoplasm)

14674. PAS_chr4_0470 Misfolding
   PAS_chr4_0470_misfolding -> PAS_chr4_0470_subunit  (cytoplasm)

14675. r_PAS_chr4_0470_subunit_degradation
   674 H2O + 674 ATP + PAS_chr4_0470_subunit -> 674 H+ + 674 Phosphate + 21 L-Glutamine + 31 L-Glutamate + 674 ADP + 9 L-Methionine + 36 L-Serine + 45 L-Alanine + 22 L-Aspartate + 37 Glycine + 25 L-Asparagine + 15 L-Arginine + 5 L-Tryptophan + 26 L-Phenylalanine + 37 L-Lysine + 10 L-Tyrosine + 35 L-Threonine + 7 L-Cysteine + 36 L-Leucine + 8 L-Histidine + 46 L-Valine + 32 L-Proline + 37 L-Isoleucine  (cytoplasm)

14676. PAS_chr4_0471_Post_translation_PSTA_sec_RAC_complex
   PAS_chr4_0471_peptide -> PAS_chr4_0471_translocate_1  (cytoplasm)

14677. PAS_chr4_0471_Post_translation_PSTA_sec_Ssa1_Ydj1_Snl1_complex
   H2O + ATP + PAS_chr4_0471_translocate_1 -> H+ + Phosphate + ADP + PAS_chr4_0471_translocate_2  (cytoplasm)

14678. PAS_chr4_0471_Post_translation_PSTA_sec_SEC61SEC63C_complex
   PAS_chr4_0471_translocate_2 -> PAS_chr4_0471_translocate_3  (cytoplasm)

14679. PAS_chr4_0471_ERNG_NG_OSTC_complex ER N-glycosylation
   (Glc)3(GlcNAc)2(Man)9(PP-Dol)1 + PAS_chr4_0471 -> Dolichyl phosphate + PAS_chr4_0471_G3M9  (endoplasmic reticulum)

14680. PAS_chr4_0471_ERNG_FLI_NG_Cwh41p_complex ER Glycan trimming I
   H2O + PAS_chr4_0471_G3M9 -> D-Glucose + PAS_chr4_0471_G2M9  (endoplasmic reticulum)

14681. PAS_chr4_0471_ERNG_FLII_NG_Rot2p_complex ER Glycan trimming II
   H2O + PAS_chr4_0471_G2M9 -> D-Glucose + PAS_chr4_0471_G1M9  (endoplasmic reticulum)

14682. PAS_chr4_0471_ERNG_FLIII_NG_Rot2p_complex ER Glycan trimming III
   H2O + PAS_chr4_0471_G1M9 -> D-Glucose + PAS_chr4_0471_M9  (endoplasmic reticulum)

14683. PAS_chr4_0471_ERNG_FLIV_NG_Mns1p_complex ER demanosylation I
   H2O + PAS_chr4_0471_M9 -> D-Mannose + PAS_chr4_0471_M8  (endoplasmic reticulum)

14684. PAS_chr4_0471_M8_COPII_TransM_ERGL1B_sec_Sec12p_Sar1p_Sec23p_Sec24p_Bet1p_Bos1p_complex Pre budding complex forming for soluble proteins
   H2O + GTP + PAS_chr4_0471_M8 -> Phosphate + H+ + GDP + PAS_chr4_0471_M8_COP_coated  (endoplasmic reticulum)

14685. PAS_chr4_0471_M8_COPII_TransM_ERGL1B_sec_Sec12p_Sar1p_Shl23p_Lst1p_Bet1p_Bos1p_complex Pre budding complex forming for soluble proteins
   H2O + GTP + PAS_chr4_0471_M8 -> Phosphate + H+ + GDP + PAS_chr4_0471_M8_COP_coated  (endoplasmic reticulum)

14686. PAS chr4 0471 M9 ERAD misfold sec Kar2p complex
   13 ATP + 13 H2O + PAS_chr4_0471_M9 -> 13 ADP + 13 Phosphate + 13 H+ + PAS_chr4_0471_M9_misf  (endoplasmic reticulum)

14687. PAS chr4 0471 M9 ERAD2B
   PAS_chr4_0471_M9_misf -> PAS_chr4_0471_M9_misf_G1  (endoplasmic reticulum)

14688. PAS_chr4_0471_M9_ER demanosylation_s_ERAD3A_sec_Mns1p_complex
   H2O + PAS_chr4_0471_M9_misf_G1 -> D-Mannose + PAS_chr4_0471_M9_misf_G2  (endoplasmic reticulum)

14689. PAS_chr4_0471_M9_ERNG_FL_NG_Htm1p_Pdi1P complex ER demanosylation
   H2O + PAS_chr4_0471_M9_misf_G2 -> D-Mannose + PAS_chr4_0471_M9_misf_G3  (endoplasmic reticulum)

14690. PAS chr4 0471 M9 GPImisfoldII
   PAS_chr4_0471_M9_misf_G3 -> PAS_chr4_0471_M9_misf_G4  (endoplasmic reticulum)

14691. PAS chr4 0471 M9 sec Ubc6p Ubc7p Hrd1p Hrd3p Der1p complex
   PAS_chr4_0471_M9_misf_G4 -> PAS_chr4_0471_M9_misf_G5  (endoplasmic reticulum)

14692. PAS chr4 0471 M9 ERADM2 sec Ubc6p Ubc7p Doa10p complex
   PAS_chr4_0471_M9_misf_G4 -> PAS_chr4_0471_M9_misf_G5  (endoplasmic reticulum)

14693. PAS chr4 0471 M9 cycle accumulation
   PAS_chr4_0471_M9_misf -> PAS_chr4_0471_M9_misf2  (endoplasmic reticulum)

14694. PAS chr4 0471 M9 cycle accumulation sec acc kar2p complex
   130 ATP + 130 H2O + PAS_chr4_0471_M9_misf2 -> 130 ADP + 130 Phosphate + 130 H+ + PAS_chr4_0471_M9_misfolding_acc  (endoplasmic reticulum)

14695. PAS_chr4_0478 folding into c
   PAS_chr4_0478_peptide -> PAS_chr4_0478_folding  (cytoplasm)

14696. PAS_chr4_0478 Misfolding
   PAS_chr4_0478_folding -> PAS_chr4_0478_misfolding  (cytoplasm)

14697. PAS_chr4_0478 Misfolding
   PAS_chr4_0478_misfolding -> PAS_chr4_0478_subunit  (cytoplasm)

14698. r_PAS_chr4_0478_subunit_degradation
   1257 H2O + 1257 ATP + PAS_chr4_0478_subunit -> 1257 H+ + 1257 Phosphate + 41 L-Glutamine + 69 L-Glutamate + 1257 ADP + 21 L-Methionine + 78 L-Serine + 22 L-Alanine + 60 L-Aspartate + 31 Glycine + 74 L-Asparagine + 40 L-Arginine + 7 L-Tryptophan + 55 L-Phenylalanine + 77 L-Lysine + 34 L-Tyrosine + 45 L-Threonine + 11 L-Cysteine + 115 L-Leucine + 21 L-Histidine + 50 L-Valine + 40 L-Proline + 77 L-Isoleucine  (cytoplasm)

14699. PAS_chr4_0488_Post_translation_PSTA_sec_RAC_complex
   PAS_chr4_0488_peptide -> PAS_chr4_0488_translocate_1  (cytoplasm)

14700. PAS_chr4_0488_Post_translation_PSTA_sec_Ssa1_Ydj1_Snl1_complex
   H2O + ATP + PAS_chr4_0488_translocate_1 -> H+ + Phosphate + ADP + PAS_chr4_0488_translocate_2  (cytoplasm)

14701. PAS_chr4_0488_Post_translation_PSTA_sec_SEC61SEC63C_complex
   PAS_chr4_0488_translocate_2 -> PAS_chr4_0488_translocate_3  (cytoplasm)

14702. PAS_chr4_0488_ERNG_NG_OSTC_complex ER N-glycosylation
   (Glc)3(GlcNAc)2(Man)9(PP-Dol)1 + PAS_chr4_0488 -> Dolichyl phosphate + PAS_chr4_0488_G3M9  (endoplasmic reticulum)

14703. PAS_chr4_0488_ERNG_FLI_NG_Cwh41p_complex ER Glycan trimming I
   H2O + PAS_chr4_0488_G3M9 -> D-Glucose + PAS_chr4_0488_G2M9  (endoplasmic reticulum)

14704. PAS_chr4_0488_ERNG_FLII_NG_Rot2p_complex ER Glycan trimming II
   H2O + PAS_chr4_0488_G2M9 -> D-Glucose + PAS_chr4_0488_G1M9  (endoplasmic reticulum)

14705. PAS_chr4_0488_ERNG_FLIII_NG_Rot2p_complex ER Glycan trimming III
   H2O + PAS_chr4_0488_G1M9 -> D-Glucose + PAS_chr4_0488_M9  (endoplasmic reticulum)

14706. PAS_chr4_0488_ERNG_FLIV_NG_Mns1p_complex ER demanosylation I
   H2O + PAS_chr4_0488_M9 -> D-Mannose + PAS_chr4_0488_M8  (endoplasmic reticulum)

14707. PAS_chr4_0488_M8_COPII_TransM_ERGL1B_sec_Sec12p_Sar1p_Sec23p_Sec24p_Bet1p_Bos1p_complex Pre budding complex forming for soluble proteins
   H2O + GTP + PAS_chr4_0488_M8 -> Phosphate + H+ + GDP + PAS_chr4_0488_M8_COP_coated  (endoplasmic reticulum)

14708. PAS_chr4_0488_M8_COPII_TransM_ERGL1B_sec_Sec12p_Sar1p_Shl23p_Lst1p_Bet1p_Bos1p_complex Pre budding complex forming for soluble proteins
   H2O + GTP + PAS_chr4_0488_M8 -> Phosphate + H+ + GDP + PAS_chr4_0488_M8_COP_coated  (endoplasmic reticulum)

14709. PAS chr4 0488 M9 ERAD misfold sec Kar2p complex
   7 ATP + 7 H2O + PAS_chr4_0488_M9 -> 7 ADP + 7 Phosphate + 7 H+ + PAS_chr4_0488_M9_misf  (endoplasmic reticulum)

14710. PAS chr4 0488 M9 ERAD2B
   PAS_chr4_0488_M9_misf -> PAS_chr4_0488_M9_misf_G1  (endoplasmic reticulum)

14711. PAS_chr4_0488_M9_ER demanosylation_s_ERAD3A_sec_Mns1p_complex
   H2O + PAS_chr4_0488_M9_misf_G1 -> D-Mannose + PAS_chr4_0488_M9_misf_G2  (endoplasmic reticulum)

14712. PAS_chr4_0488_M9_ERNG_FL_NG_Htm1p_Pdi1P complex ER demanosylation
   H2O + PAS_chr4_0488_M9_misf_G2 -> D-Mannose + PAS_chr4_0488_M9_misf_G3  (endoplasmic reticulum)

14713. PAS chr4 0488 M9 GPImisfoldII
   PAS_chr4_0488_M9_misf_G3 -> PAS_chr4_0488_M9_misf_G4  (endoplasmic reticulum)

14714. PAS_chr4_0488_M9_Survaliancecplx formation of misfoled protein_Yos9p_Hrd3p_Hrd1p_Usa1p_Der1p
   PAS_chr4_0488_M9_misf_G4 -> PAS_chr4_0488_M9_misf_G5  (endoplasmic reticulum)

14715. PAS chr4 0488 M9 cycle accumulation
   PAS_chr4_0488_M9_misf -> PAS_chr4_0488_M9_misf2  (endoplasmic reticulum)

14716. PAS chr4 0488 M9 cycle accumulation sec acc kar2p complex
   70 ATP + 70 H2O + PAS_chr4_0488_M9_misf2 -> 70 ADP + 70 Phosphate + 70 H+ + PAS_chr4_0488_M9_misfolding_acc  (endoplasmic reticulum)

14717. PAS_chr4_0508_Post_translation_PSTA_sec_RAC_complex
   PAS_chr4_0508_peptide -> PAS_chr4_0508_translocate_1  (cytoplasm)

14718. PAS_chr4_0508_Post_translation_PSTA_sec_Ssa1_Ydj1_Snl1_complex
   H2O + ATP + PAS_chr4_0508_translocate_1 -> H+ + Phosphate + ADP + PAS_chr4_0508_translocate_2  (cytoplasm)

14719. PAS_chr4_0508_Post_translation_PSTA_sec_SEC61SEC63C_complex
   PAS_chr4_0508_translocate_2 -> PAS_chr4_0508_translocate_3  (cytoplasm)

14720. PAS_chr4_0508_ERNG_NG_OSTC_complex ER N-glycosylation
   6 (Glc)3(GlcNAc)2(Man)9(PP-Dol)1 + PAS_chr4_0508 -> 6 Dolichyl phosphate + PAS_chr4_0508_G3M9  (endoplasmic reticulum)